DDT degradation in Mycobacterium bovis (strain BCG / Tokyo 172 / ATCC 35737 / TMC 1019)
Subsystem of Path2Models BMID000000141643, a genome-scale metabolic model of Mycobacterium bovis (strain BCG / Tokyo 172 / ATCC 35737 / TMC 1019). It holds 1 reaction and 1 gene.
The model assigns no subsystems; reactions are grouped by the KEGG pathway of their KEGG reaction, so a group may be only a fragment of its pathway. Arrows are two-way because the pipeline did not curate directions.

- 2 H(+) + 1-chloro-2,2-bis(4'-chlorophenyl)ethylene + 2 e(-) ⇌ 1-chloro-2,2-bis(4-chlorophenyl)ethane in the intracellular. R05398 (EC 1.3.-.-), encoded by JTY_1832.